AGORA2 Staphylococcus aureus HI013: Drug metabolism
Organism: Staphylococcus aureus HI013
7 reactions and 4 genes.

reaction | equation | compartment | EC | gene rule | PMID
5-aminosalicylic acid acetylation | 5-Aminosalicylic Acid (Mesalamine) [extracellular space] + Acetyl-CoA [cytosol] => N-Acetyl-5-Aminosalicylic Acid [extracellular space] + CoA [cytosol] | several | - | 1157003.3.539_49.peg | -
Glycerone Phosphate Phosphohydrolase (Fostamatinib) | O2 [extracellular space] + R788 (Fostamatinib) [extracellular space] => CO2 [extracellular space] + H+ [cytosol] + phosphate [cytosol] + R406 [extracellular space] | several | - | 1157003.3.468.peg | -
Chloramphenicol Microbiota nitroreduction | Chloramphenicol + H+ + NADPH <=> H2O + NADP+ + Nitrosochloramphenicol | cytosol | - | 1157003.3.362.peg | -
Clonazepam Microbiota nitroreduction | Clonazepam + 3 H+ + 3 NADPH <=> 7-Aminoclonazepam + 2 H2O + 3 NADP+ | cytosol | - | 1157003.3.362.peg | -
Cytidine Deaminase (Gemcitabine) | Gemcitabine + H2O + H+ => 2,2-Difluorodeoxyuridine + Ammonium | cytosol | - | 1157003.3.2136.peg | -
5-aminosalicylic acid acetylation | Acetyl-CoA [cytosol] + Isoniazid [extracellular space] <=> N-Acetylisoniazid [extracellular space] + CoA [cytosol] | several | - | 1157003.3.539_49.peg | -
Nitrazepam Microbiota nitroreduction | 3 H+ + 3 NADPH + Nitrazepam, Benzalin, Neozepam <=> 7-Amino Nitrozepam + 2 H2O + 3 NADP+ | cytosol | - | 1157003.3.362.peg | -

Genes: 1157003.3.539_49.peg, 1157003.3.468.peg, 1157003.3.362.peg, 1157003.3.2136.peg